Transport, Outer Membrane Porin in Klebsiella pneumoniae subsp. pneumoniae MGH 78578
Subsystem of model (mjenior/Klebsiella_2021), a genome-scale metabolic model of Klebsiella pneumoniae subsp. pneumoniae MGH 78578. It holds 21 reactions and 6 genes.
The model file names no subsystems; reactions are grouped by the subsystem or pathway that their identifiers have in BiGG, VMH, KEGG or MetaCyc, so a group may be only a fragment of its pathway.

1. L-arginine transport via diffusion (extracellular to periplasm) (ARGtex)
   L-Arginine [extracellular space] -> L-Arginine [periplasm]
   Genes: phoE or ompC or KPN_02430 or ompF or ompN

2. L-aspartate transport via diffusion (extracellular to periplasm) (ASPtex)
   L-Aspartate [extracellular space] -> L-Aspartate [periplasm]
   Genes: phoE or ompC or KPN_02430 or ompF or ompN

3. CO2 transport via diffusion (extracellular to periplasm) (CO2tex)
   CO2 [periplasm] -> CO2 [extracellular space]
   Genes: phoE or ompC or KPN_02430 or ompF or ompN

4. L-cysteine transport via diffusion (extracellular to periplasm) (CYStex)
   L-Cysteine [extracellular space] -> L-Cysteine [periplasm]
   Genes: phoE or ompC or KPN_02430 or ompF or ompN

5. D-fructose transport via diffusion (extracellular to periplasm) (FRUtex)
   D-Fructose [extracellular space] <-> D-Fructose [periplasm]
   Genes: phoE or ompC or KPN_02430 or ompF or ompN

6. D-galactose transport via diffusion (extracellular to periplasm) (GALtex)
   D-Galactose [extracellular space] -> D-Galactose [periplasm]
   Genes: phoE or ompC or KPN_02430 or ompF or ompN

7. Glucose transport via diffusion (extracellular to periplasm) (GLCtex_copy1)
   D-Glucose [extracellular space] -> D-Glucose [periplasm]
   Genes: phoE or ompC or KPN_02430 or ompF or ompN

8. Glycine transport via diffusion (extracellular to periplasm) (GLYtex)
   Glycine [extracellular space] -> Glycine [periplasm]
   Genes: phoE or ompC or KPN_02430 or ompF or ompN

9. H2O transport via diffusion (extracellular to periplasm) (H2Otex)
   H2O [periplasm] -> H2O [extracellular space]
   Genes: phoE or ompA or ompC or KPN_02430 or ompF or ompN

10. Proton transport via diffusion (extracellular to periplasm) (Htex)
   H+ [extracellular space] <-> H+ [periplasm]
   Genes: phoE or ompC or KPN_02430 or ompF or ompN

11. L-isoleucine transport via diffusion (extracellular to periplasm) (ILEtex)
   L-Isoleucine [extracellular space] -> L-Isoleucine [periplasm]
   Genes: phoE or ompC or KPN_02430 or ompF or ompN

12. L-histidine transport via diffusion (extracellular to periplasm) (HIStex)
   L-Histidine [extracellular space] -> L-Histidine [periplasm]
   Genes: phoE or ompC or KPN_02430 or ompF or ompN

13. L-lysine transport via diffusion (extracellular to periplasm) (LYStex)
   L-Lysine [extracellular space] -> L-Lysine [periplasm]
   Genes: phoE or ompC or KPN_02430 or ompF or ompN

14. L-methionine transport via diffusion (extracellular to periplasm) (METtex)
   L-Methionine [extracellular space] -> L-Methionine [periplasm]
   Genes: phoE or ompC or KPN_02430 or ompF or ompN

15. Oxygen transport via diffusion (extracellular to periplasm) (O2tex)
   O2 [extracellular space] -> O2 [periplasm]
   Genes: phoE or ompC or KPN_02430 or ompF or ompN

16. L-phenylalanine transport via diffusion (extracellular to periplasm) (PHEtex)
   L-Phenylalanine [extracellular space] -> L-Phenylalanine [periplasm]
   Genes: phoE or ompC or KPN_02430 or ompF or ompN

17. Phosphate transport via diffusion (extracellular to periplasm) (PItex)
   Phosphate [extracellular space] -> Phosphate [periplasm]
   Genes: phoE or ompC or KPN_02430 or ompF or ompN

18. L-tryptophan transport via diffusion (extracellular to periplasm) (TRPtex)
   L-Tryptophan [extracellular space] -> L-Tryptophan [periplasm]
   Genes: phoE or ompC or KPN_02430 or ompF or ompN

19. L-tyrosine transport via diffusion (extracellular to periplasm) (TYRtex)
   L-Tyrosine [extracellular space] -> L-Tyrosine [periplasm]
   Genes: phoE or ompC or KPN_02430 or ompF or ompN

20. L-valine transport via diffusion (extracellular to periplasm) (VALtex)
   L-Valine [periplasm] -> L-Valine [extracellular space]
   Genes: phoE or ompC or KPN_02430 or ompF or ompN

21. L-proline transport via diffusion (extracellular to periplasm) (PROtex)
   L-Proline [extracellular space] -> L-Proline [periplasm]
   Genes: phoE or ompC or KPN_02430 or ompF or ompN

Genes: phoE, ompC, KPN_02430, ompF, ompN, ompA